A KEGG organism pathway
Organism: Parageobacillus thermoglucosidasius DSM 2542 (Prokaryotes > Bacteria > Bacilli > Parageobacillus)
Derived from the reference map by orthology, which does not show that the pathway is active here.

Reaction sequence 1 (genes listed for only part of it)
1. Catechol => 2-Hydroxymuconate semialdehyde. Catechol + Oxygen <=> 2-Hydroxymuconate semialdehyde (R00816, EC 1.13.11.2). Catalysed by catechol 2,3-dioxygenase: AOT13_14460; catechol 2,3-dioxygenase: AOT13_06490.
2. 2-Hydroxymuconate semialdehyde => 2-Hydroxymuconate. 2-Hydroxymuconate semialdehyde + NAD+ + H2O <=> 2-Hydroxymuconate + NADH + H+ (R02762, EC 1.2.1.85). Catalysed by aminomuconate-semialdehyde/2-hydroxymuconate-6-semialdehyde dehydrogenase: AOT13_14425.
3. 2-Hydroxymuconate <=> gamma-Oxalocrotonate (R03966, EC 5.3.2.6). Catalysed by 4-oxalocrotonate tautomerase: AOT13_03525, AOT13_14430.
4. gamma-Oxalocrotonate => 2-Hydroxy-2,4-pentadienoate. gamma-Oxalocrotonate <=> 2-Hydroxy-2,4-pentadienoate + CO2 (R02602, EC 4.1.1.77). Catalysed by 2-oxo-3-hexenedioate decarboxylase: AOT13_14435.
  Alternative to steps 2-4: 2-Hydroxymuconate semialdehyde => 2-Hydroxy-2,4-pentadienoate. 2-Hydroxy-2,4-pentadienoate + Formate <=> 2-Hydroxymuconate semialdehyde + H2O (R02604, EC 3.7.1.9). Catalysed by 2-hydroxymuconate-semialdehyde hydrolase: AOT13_14455.
5. 2-Hydroxy-2,4-pentadienoate => 4-Hydroxy-2-oxopentanoate. 2-Hydroxy-2,4-pentadienoate + H2O <=> 4-Hydroxy-2-oxopentanoate (R02601, EC 4.2.1.80). Catalysed by 2-keto-4-pentenoate hydratase: AOT13_14450.
6. 4-Hydroxy-2-oxopentanoate => Pyruvate + Acetaldehyde. Acetaldehyde + Pyruvate <=> 4-Hydroxy-2-oxopentanoate (R00750, EC 4.1.3.39). Catalysed by 4-hydroxy 2-oxovalerate aldolase: AOT13_14440.
7. Acetaldehyde => Acetyl-CoA. Acetaldehyde + CoA + NAD+ <=> Acetyl-CoA + NADH + H+ (R00228, EC 1.2.1.10). Catalysed by acetaldehyde dehydrogenase / alcohol dehydrogenase: AOT13_03315; acetaldehyde dehydrogenase: AOT13_12985, AOT13_14445.
8. New starting compound: 4-Methylcatechol => 2-Hydroxy-5-methyl-cis,cis-muconic semialdehyde. 4-Methylcatechol + Oxygen <=> 2-Hydroxy-5-methyl-cis,cis-muconic semialdehyde (R05295, EC 1.13.11.2). Catalysed by catechol 2,3-dioxygenase: AOT13_14460; catechol 2,3-dioxygenase: AOT13_06490.
9. 2-Hydroxy-5-methyl-cis,cis-muconic semialdehyde => 2-Hydroxy-5-methyl-cis,cis-muconate. 2-Hydroxy-5-methyl-cis,cis-muconic semialdehyde + NAD+ + H2O <=> 2-Hydroxy-5-methyl-cis,cis-muconate + NADH + H+ (R05353, EC 1.2.1.85). Catalysed by aminomuconate-semialdehyde/2-hydroxymuconate-6-semialdehyde dehydrogenase: AOT13_14425.
10. 2-Hydroxy-5-methyl-cis,cis-muconate <=> 2-Oxo-5-methyl-cis-muconate (R05389, EC 5.3.2.6). Catalysed by 4-oxalocrotonate tautomerase: AOT13_03525, AOT13_14430.
11. 2-Oxo-5-methyl-cis-muconate => 2-Hydroxy-cis-hex-2,4-dienoate. 2-Oxo-5-methyl-cis-muconate <=> 2-Hydroxy-cis-hex-2,4-dienoate + CO2 (R05374, EC 4.1.1.77). Catalysed by 2-oxo-3-hexenedioate decarboxylase: AOT13_14435.
  Alternative to steps 9-11: 2-Hydroxy-5-methyl-cis,cis-muconic semialdehyde => 2-Hydroxy-cis-hex-2,4-dienoate. 2-Hydroxy-5-methyl-cis,cis-muconic semialdehyde + H2O <=> Formate + 2-Hydroxy-cis-hex-2,4-dienoate (R05865, EC 3.7.1.9). Catalysed by 2-hydroxymuconate-semialdehyde hydrolase: AOT13_14455.
12. 2-Hydroxy-cis-hex-2,4-dienoate => 4-Hydroxy-2-oxohexanoic acid. Reaction R05864. No gene is listed for this step.
13. 4-Hydroxy-2-oxohexanoic acid => Pyruvate + Propanal. Reaction R05298. No gene is listed for this step.
14. Propanal => Propanoyl-CoA. Reaction R09097. No gene is listed for this step.

Reaction sequence 2 (genes listed for only part of it)
1. 3,4-Dihydroxyphenylacetate => 2-Hydroxy-5-carboxymethylmuconate semialdehyde. Reaction R03303. No gene is listed for this step.
2. 2-Hydroxy-5-carboxymethylmuconate semialdehyde => 5-Carboxymethyl-2-hydroxymuconate. 2-Hydroxy-5-carboxymethylmuconate semialdehyde + NAD+ + H2O <=> 5-Carboxymethyl-2-hydroxymuconate + NADH + H+ (R04418, EC 1.2.1.60). Catalysed by 5-carboxymethyl-2-hydroxymuconic-semialdehyde dehydrogenase: AOT13_00510.
3. 5-Carboxymethyl-2-hydroxymuconate <=> 5-Carboxy-2-oxohept-3-enedioate (R04379, EC 5.3.3.10). Catalysed by 5-carboxymethyl-2-hydroxymuconate isomerase: AOT13_00515.
4. 5-Carboxy-2-oxohept-3-enedioate => 2-Hydroxyhepta-2,4-dienedioate. 5-Carboxy-2-oxohept-3-enedioate <=> 2-Hydroxyhepta-2,4-dienedioate + CO2 (R04380, EC 4.1.1.68). Catalysed by 5-oxopent-3-ene-1,2,5-tricarboxylate decarboxylase / 2-hydroxyhepta-2,4-diene-1,7-dioate isomerase: AOT13_00520, AOT13_00525.
5. 2-Hydroxyhepta-2,4-dienedioate => 2-Oxohept-3-enedioate. 2-Oxohept-3-enedioate <=> 2-Hydroxyhepta-2,4-dienedioate (R04134, EC 5.3.3.-). Catalysed by 5-oxopent-3-ene-1,2,5-tricarboxylate decarboxylase / 2-hydroxyhepta-2,4-diene-1,7-dioate isomerase: AOT13_00520, AOT13_00525.

Further reactions
  2,3-Dihydroxytoluene => 2-Hydroxy-6-keto-2,4-heptadienoate. 2,3-Dihydroxytoluene + Oxygen <=> 2-Hydroxy-6-keto-2,4-heptadienoate (R04089, EC 1.13.11.2). Catalysed by catechol 2,3-dioxygenase: AOT13_14460; catechol 2,3-dioxygenase: AOT13_06490.
  4-Hydroxyphenylacetate => 3,4-Dihydroxyphenylacetate. 4-Hydroxyphenylacetate + Oxygen + NADH + H+ <=> 3,4-Dihydroxyphenylacetate + NAD+ + H2O (R02698, EC 1.14.14.9). Catalysed by 4-hydroxyphenylacetate 3-monooxygenase: AOT13_00545, AOT13_14480.
  3-Vinylcatechol => 2-Hydroxy-6-oxoocta-2,4,7-trienoate. 3-Vinylcatechol + Oxygen <=> 2-Hydroxy-6-oxoocta-2,4,7-trienoate (R05404, EC 1.13.11.2). Catalysed by catechol 2,3-dioxygenase: AOT13_14460; catechol 2,3-dioxygenase: AOT13_06490.
  2-Hydroxy-6-oxoocta-2,4,7-trienoate => Acrylic acid + 2-Hydroxy-2,4-pentadienoate. 2-Hydroxy-6-oxoocta-2,4,7-trienoate + H2O <=> 2-Hydroxy-2,4-pentadienoate + Acrylic acid (R05362, EC 3.7.1.9). Catalysed by 2-hydroxymuconate-semialdehyde hydrolase: AOT13_14455.
  1-Hydroxymethylnaphthalene => 1-Naphthaldehyde. 1-Hydroxymethylnaphthalene + NAD+ <=> 1-Naphthaldehyde + NADH + H+ (R06917, EC 1.1.1.1). Catalysed by acetaldehyde dehydrogenase / alcohol dehydrogenase: AOT13_03315; alcohol dehydrogenase, propanol-preferring: AOT13_03690, AOT13_07995.
  (2-Naphthyl)methanol => 2-Naphthaldehyde. (2-Naphthyl)methanol + NAD+ <=> 2-Naphthaldehyde + NADH + H+ (R06927, EC 1.1.1.1). Catalysed by acetaldehyde dehydrogenase / alcohol dehydrogenase: AOT13_03315; alcohol dehydrogenase, propanol-preferring: AOT13_03690, AOT13_07995.

Name of this pathway: Degradation of aromatic compounds - Parageobacillus thermoglucosidasius DSM 2542
KEGG pathway ptl01220
Class: Pathway map

Microorganisms are known to be capable of degrading diverse chemical substances including man-made chemicals in the environment that are mostly aromatic compounds. This diagram illustrates combination patterns of reaction modules for biodegradation of aromatic compounds, consisting of three main types of ring dihydroxylation modules, followed by meta- or ortho-cleavage modules, together with an optional preprocessing module for converting methyl group to carboxyl group on the aromatic ring.

Modules complete in this genome
  Catechol meta-cleavage, catechol => acetyl-CoA / 4-methylcatechol => propanoyl-CoA (M00569)
